Pathway: Lysine biosynthesis - Gordonia sp. JH63
KEGG pathway goj00300
Organism: Gordonia sp. JH63 (Prokaryotes > Bacteria > Actinomycetota > Gordonia)
Genes are placed on KEGG's reference pathway by orthology. The organism may not use every step.
Class: Metabolism > Amino acid metabolism

## Lysine biosynthesis, succinyl-DAP pathway, aspartate => lysine (module M00016, complete in this genome)
Step 1: L-Aspartate => 4-Phospho-L-aspartate. ATP + L-Aspartate <=> ADP + 4-Phospho-L-aspartate (R00480, EC 2.7.2.4). Catalysed by aspartate kinase: GR168_02395.
Step 2: 4-Phospho-L-aspartate => L-Aspartate 4-semialdehyde. L-Aspartate 4-semialdehyde + Orthophosphate + NADP+ <=> 4-Phospho-L-aspartate + NADPH + H+ (R02291, EC 1.2.1.11). Catalysed by aspartate-semialdehyde dehydrogenase: GR168_02400.
Step 3: L-Aspartate 4-semialdehyde => (2S,4S)-4-Hydroxy-2,3,4,5-tetrahydrodipicolinate. L-Aspartate 4-semialdehyde + Pyruvate <=> (2S,4S)-4-Hydroxy-2,3,4,5-tetrahydrodipicolinate + H2O (R10147, EC 4.3.3.7). Catalysed by 4-hydroxy-tetrahydrodipicolinate synthase: dapA (GR168_10340).
Step 4: (2S,4S)-4-Hydroxy-2,3,4,5-tetrahydrodipicolinate => 2,3,4,5-Tetrahydrodipicolinate. 2,3,4,5-Tetrahydrodipicolinate + NAD+ + H2O <=> (2S,4S)-4-Hydroxy-2,3,4,5-tetrahydrodipicolinate + NADH + H+ (R04198, EC 1.17.1.8). Catalysed by 4-hydroxy-tetrahydrodipicolinate reductase: GR168_10270, GR168_20360. Alternatively: 2,3,4,5-Tetrahydrodipicolinate + NADP+ + H2O <=> (2S,4S)-4-Hydroxy-2,3,4,5-tetrahydrodipicolinate + NADPH + H+ (R04199, EC 1.17.1.8). Catalysed by 4-hydroxy-tetrahydrodipicolinate reductase: GR168_10270, GR168_20360.
Step 5: 2,3,4,5-Tetrahydrodipicolinate => N-Succinyl-2-L-amino-6-oxoheptanedioate. Succinyl-CoA + 2,3,4,5-Tetrahydrodipicolinate + H2O <=> CoA + N-Succinyl-2-L-amino-6-oxoheptanedioate (R04365, EC 2.3.1.117). Catalysed by 2,3,4,5-tetrahydropyridine-2,6-dicarboxylate N-succinyltransferase: dapD (GR168_16000).
Step 6: N-Succinyl-2-L-amino-6-oxoheptanedioate <=> N-Succinyl-LL-2,6-diaminoheptanedioate. N-Succinyl-LL-2,6-diaminoheptanedioate + 2-Oxoglutarate <=> N-Succinyl-2-L-amino-6-oxoheptanedioate + L-Glutamate (R04475, EC 2.6.1.17). Catalysed by acetylornithine/N-succinyldiaminopimelate aminotransferase: GR168_13630; N-succinyldiaminopimelate aminotransferase: GR168_05630.
Step 7: N-Succinyl-LL-2,6-diaminoheptanedioate => LL-2,6-Diaminoheptanedioate. N-Succinyl-LL-2,6-diaminoheptanedioate + H2O <=> Succinate + LL-2,6-Diaminoheptanedioate (R02734, EC 3.5.1.18). Catalysed by succinyl-diaminopimelate desuccinylase: GR168_15990.
Step 8: LL-2,6-Diaminoheptanedioate <=> meso-2,6-Diaminoheptanedioate (R02735, EC 5.1.1.7). Catalysed by diaminopimelate epimerase: GR168_10455.
Step 9: meso-2,6-Diaminoheptanedioate => L-Lysine. meso-2,6-Diaminoheptanedioate <=> L-Lysine + CO2 (R00451, EC 4.1.1.20). Catalysed by diaminopimelate decarboxylase: lysA (GR168_08975).

## Further reactions
  2-Oxoadipate <=> L-2-Aminoadipate. L-2-Aminoadipate + 2-Oxoglutarate <=> 2-Oxoadipate + L-Glutamate (R01939, EC 2.6.1.39). Catalysed by 2-aminoadipate transaminase: GR168_19225.
  meso-2,6-Diaminoheptanedioate => UDP-N-acetylmuramoyl-L-alanyl-gamma-D-glutamyl-meso-2,6-diaminopimelate. ATP + UDP-N-acetylmuramoyl-L-alanyl-D-glutamate + meso-2,6-Diaminoheptanedioate <=> ADP + Orthophosphate + UDP-N-acetylmuramoyl-L-alanyl-gamma-D-glutamyl-meso-2,6-diaminopimelate (R02788, EC 6.3.2.13). Catalysed by UDP-N-acetylmuramoyl-L-alanyl-D-glutamate--2,6-diaminopimelate ligase: GR168_14510, murE (GR168_19550).
  UDP-N-acetylmuramoyl-L-alanyl-gamma-D-glutamyl-meso-2,6-diaminopimelate => UDP-N-acetylmuramoyl-L-alanyl-D-glutamyl-6-carboxy-L-lysyl-D-alanyl-D-alanine. ATP + UDP-N-acetylmuramoyl-L-alanyl-gamma-D-glutamyl-meso-2,6-diaminopimelate + D-Alanyl-D-alanine <=> ADP + Orthophosphate + UDP-N-acetylmuramoyl-L-alanyl-D-glutamyl-6-carboxy-L-lysyl-D-alanyl-D-alanine (R04617, EC 6.3.2.10). Catalysed by UDP-N-acetylmuramoyl-tripeptide--D-alanyl-D-alanine ligase: murF (GR168_02125).
  L-Homoserine <=> L-Aspartate 4-semialdehyde. L-Homoserine + NAD+ <=> L-Aspartate 4-semialdehyde + NADH + H+ (R01773, EC 1.1.1.3). Catalysed by homoserine dehydrogenase: GR168_08980.
  L-Homoserine <=> L-Aspartate 4-semialdehyde. L-Homoserine + NADP+ <=> L-Aspartate 4-semialdehyde + NADPH + H+ (R01775, EC 1.1.1.3). Catalysed by homoserine dehydrogenase: GR168_08980.

## Modules complete in this genome
  Lysine biosynthesis, succinyl-DAP pathway, aspartate => lysine (M00016)
